C_beijerinckii_791 (DriesClose/Validation-PaRMMoSaHN): menaquinol-12 biosynthesis
Organism: an organism or community that the file does not name
3 reactions and 1 gene.

1. rxn04674, EC 2.1.1.163
   S-Adenosyl-L-methionine + Demethylphylloquinone → H+ + S-Adenosyl-homocysteine + Vitamin K1  (cytosol)
   Genes: HFBJIN_15395

2. S-adenosylmethione:2-demthylmenaquinole methyltransferase (menaquinone 8), EC 2.1.1.163
   S-Adenosyl-L-methionine + 2-Demethylmenaquinol 8 → H+ + S-Adenosyl-homocysteine + Menaquinol 8  (cytosol)
   Genes: HFBJIN_15395

3. RXN-9220, EC 2.1.1.163
   S-Adenosyl-L-methionine + 2-[(2E,6E,10E,14E,18E)-3,7,11,15,19,23-hexamethyltetracosa-2,6,10,14,18,22-hexaen-1-yl]naphthalene-1,4-diol → H+ + S-Adenosyl-homocysteine + Menaquinol6  (cytosol)
   Genes: HFBJIN_15395